Organism: Rattus norvegicus
Category: Metabolic

Reactions and transport
1. NADH + Dihydroxyacetone phosphate + Hydrogen Ion => NAD + Glycerol 3-phosphate; catalyst: Glycerol-3-phosphate dehydrogenase [NAD(+)], cytoplasmic (Gpd1l)
2. Anteisoheneicosanoyl-CoA + Glycerol 3-phosphate => Coenzyme A + LPA(a-21:0/0:0); catalyst: Glycerol-3-phosphate acyltransferase 2, mitochondrial (Gpat2)
3. Transport: LPA(a-21:0/0:0) [Mitochondrial Outer Membrane] => LPA(a-21:0/0:0) [Endoplasmic Reticulum Membrane]
4. Anteisoheptadecanoyl-CoA + LPA(a-21:0/0:0) => Coenzyme A + PA(a-21:0/a-17:0); catalyst: 1-acylglycerol-3-phosphate O-acyltransferase 1
5. Water + PA(a-21:0/a-17:0) => DG(a-21:0/a-17:0/0:0) + Phosphate; catalyst: Lipin 2
6. DG(a-21:0/a-17:0/0:0) + Anteisopentacosanoyl-CoA => Coenzyme A + TG(a-21:0/a-17:0/a-25:0); catalyst: Diacylglycerol O-acyltransferase (Dgat1)

Linked pathways
Glycolysis via Dihydroxyacetone phosphate

Proteins
Glycerol-3-phosphate dehydrogenase [NAD(+)] (Gpd1l, D3ZAP9); Glycerol-3-phosphate acyltransferase 2, mitochondrial (Gpat2, D3ZI76); 1-acylglycerol-3-phosphate O-acyltransferase 1; Lipin 2; Diacylglycerol O-acyltransferase 1 (Dgat1, Q9ERM3)

Metabolites
Anteisoheneicosanoyl-CoA; Anteisoheptadecanoyl-CoA; Anteisopentacosanoyl-CoA; Coenzyme A; DG(a-21:0/a-17:0/0:0); Dihydroxyacetone phosphate; Glycerol 3-phosphate; Hydrogen Ion; LPA(a-21:0/0:0); NAD; NADH; PA(a-21:0/a-17:0); Phosphate; TG(a-21:0/a-17:0/a-25:0); Water

Summary
A triglyceride (TG, triacylglycerol, TAG, or triacylglyceride) is an ester derived from glycerol and three fatty acids. Triglycerides are the main constituents of body fat in humans and other animals, as well as vegetable fat. They are also present in the blood to enable the bidirectional transference of adipose fat and blood glucose from the liver, and are a major component of human skin oils (Wikipedia). De novo biosynthesis of triglycerides is also known as the phosphatidic acid pathway, and it is mainly associated with the liver and adipose tissue. All membrane-localized enzymes are coloured dark green in the image. First, dihydroxyacetone phosphate (or glycerone phosphate) from glycolysis is used by the cytosolic enzyme glycerol-3-phosphate dehydrogenase [NAD(+)] to synthesize sn-glycerol 3-phosphate. Second, the mitochondrial outer membrane enzyme glycerol-3-phosphate acyltransferase esterifies an acyl-group to the sn-1 position of sn-glycerol 3-phosphate to form 1-acyl-sn-glycerol 3-phosphate (lysophosphatidic acid or LPA). The next three steps are localized to the endoplasmic reticulum membrane. The enzyme 1-acyl-sn-glycerol-3-phosphate acyltransferase converts LPA into phosphatidic acid (1,2-diacyl-sn-glycerol 3-phosphate) by esterifying an acyl-group to the sn-2 position of the glycerol backbone. Next, magnesium-dependent phosphatidate phosphatase catalyzes the conversion of phosphatidic acid into diacylglycerol. Last, the enzyme diacylglycerol O-acyltransferase synthesizes triacylglycerol from diacylglycerol and a fatty acyl-CoA.

Pathway: De Novo Triacylglycerol Biosynthesis TG(a-21:0/a-17:0/a-25:0) (SMP0106831, PW107872)